Andres (Talon-Jost/SynCom): adenosine deoxyribonucleotides de novo biosynthesis
Organism: an organism or community that the file does not name
17 reactions and 4 genes.

1. ATP:2'-deoxy-5-hydroxymethylcytidine-5'-diphosphate phosphotransferase (rxn00107_c0), EC 2.7.4.6
   ATP + 2'-Deoxy-5-hydroxymethylcytidine-5'-diphosphate ⇌ ADP + 2'-Deoxy-5-hydroxymethylcytidine-5'-triphosphate  (cytosol)
   Genes: gnl_DSMZ_unitig_0_quiver_consensus_5731368_5730946

2. ATP:UDP phosphotransferase (rxn00117_c0), EC 2.7.4.6
   ATP + UDP ⇌ ADP + UTP  (cytosol)
   Genes: gnl_DSMZ_unitig_0_quiver_consensus_5731368_5730946

3. ATP:GDP phosphotransferase (rxn00237_c0), EC 2.7.4.6
   ATP + GDP ⇌ ADP + GTP  (cytosol)
   Genes: gnl_DSMZ_unitig_0_quiver_consensus_5731368_5730946

4. ATP:nucleoside-diphosphate phosphotransferase (rxn00238_c0), EC 2.7.4.6
   ATP + NDP ⇌ ADP + NTP  (cytosol)
   Genes: gnl_DSMZ_unitig_0_quiver_consensus_5731368_5730946

5. ATP:CDP phosphotransferase (rxn00409_c0), EC 2.7.4.6
   ATP + CDP ⇌ ADP + CTP  (cytosol)
   Genes: gnl_DSMZ_unitig_0_quiver_consensus_5731368_5730946

6. ATP:IDP phosphotransferase (rxn00515_c0), EC 2.7.4.6
   ATP + IDP ⇌ ADP + ITP  (cytosol)
   Genes: gnl_DSMZ_unitig_0_quiver_consensus_5731368_5730946

7. ATP:dTDP phosphotransferase (rxn01512_c0), EC 2.7.4.6
   ATP + dTDP ⇌ ADP + TTP  (cytosol)
   Genes: gnl_DSMZ_unitig_0_quiver_consensus_5731368_5730946

8. ATP:dIDP phosphotransferase (rxn02517_c0), EC 2.7.4.6
   ATP + dIDP ⇌ ADP + dITP  (cytosol)
   Genes: gnl_DSMZ_unitig_0_quiver_consensus_5731368_5730946

9. ATP:dADP phosphotransferase (rxn00839_c0), EC 2.7.4.6
   ATP + dADP ⇌ ADP + dATP  (cytosol)
   Genes: gnl_DSMZ_unitig_0_quiver_consensus_5731368_5730946

10. ATP:dGDP phosphotransferase (rxn01353_c0), EC 2.7.4.6
   ATP + dGDP ⇌ ADP + dGTP  (cytosol)
   Genes: gnl_DSMZ_unitig_0_quiver_consensus_5731368_5730946

11. ATP:dCDP phosphotransferase (rxn01673_c0), EC 2.7.4.6
   ATP + dCDP ⇌ ADP + dCTP  (cytosol)
   Genes: gnl_DSMZ_unitig_0_quiver_consensus_5731368_5730946

12. ATP:dUDP phosphotransferase (rxn01678_c0), EC 2.7.4.6
   ATP + dUDP ⇌ ADP + dUTP  (cytosol)
   Genes: gnl_DSMZ_unitig_0_quiver_consensus_5731368_5730946

13. 2'-Deoxyadenosine 5'-diphosphate:oxidized-thioredoxin 2'-oxidoreductase (rxn05231_c0), EC 1.17.4.1
   ADP + trdrd → H2O + dADP + trdox  (cytosol)
   Genes: (gnl_DSMZ_unitig_0_quiver_consensus_3992318_3991287 or gnl_DSMZ_unitig_0_quiver_consensus_5191524_5192549) and gnl_DSMZ_unitig_0_quiver_consensus_5140809_5143121

14. 2'-Deoxyribonucleoside diphosphate:oxidized-thioredoxin 2'-oxidoreductase (rxn06641_c0), EC 1.17.4.1
   H2O + trdox + 2'-Deoxyribonucleoside diphosphate ⇌ trdrd + Ribonucleoside diphosphate  (cytosol)
   Genes: (gnl_DSMZ_unitig_0_quiver_consensus_3992318_3991287 or gnl_DSMZ_unitig_0_quiver_consensus_5191524_5192549) and gnl_DSMZ_unitig_0_quiver_consensus_5140809_5143121

15. 2'-Deoxyguanosine 5'-diphosphate:oxidized-thioredoxin 2'-oxidoreductase (rxn05233_c0), EC 1.17.4.1
   GDP + trdrd → H2O + dGDP + trdox  (cytosol)
   Genes: (gnl_DSMZ_unitig_0_quiver_consensus_3992318_3991287 or gnl_DSMZ_unitig_0_quiver_consensus_5191524_5192549) and gnl_DSMZ_unitig_0_quiver_consensus_5140809_5143121

16. 2'-Deoxyuridine 5'-diphosphate:oxidized-thioredoxin 2'-oxidoreductase (rxn06075_c0), EC 1.17.4.1
   UDP + trdrd → H2O + dUDP + trdox  (cytosol)
   Genes: (gnl_DSMZ_unitig_0_quiver_consensus_3992318_3991287 or gnl_DSMZ_unitig_0_quiver_consensus_5191524_5192549) and gnl_DSMZ_unitig_0_quiver_consensus_5140809_5143121

17. 2'-Deoxycytidine diphosphate:oxidized-thioredoxin 2'-oxidoreductase (rxn06076_c0), EC 1.17.4.1
   CDP + trdrd → H2O + dCDP + trdox  (cytosol)
   Genes: (gnl_DSMZ_unitig_0_quiver_consensus_3992318_3991287 or gnl_DSMZ_unitig_0_quiver_consensus_5191524_5192549) and gnl_DSMZ_unitig_0_quiver_consensus_5140809_5143121

Genes: gnl_DSMZ_unitig_0_quiver_consensus_5731368_5730946, gnl_DSMZ_unitig_0_quiver_consensus_3992318_3991287, gnl_DSMZ_unitig_0_quiver_consensus_5191524_5192549, gnl_DSMZ_unitig_0_quiver_consensus_5140809_5143121